# De Novo Triacylglycerol Biosynthesis TG(20:0/8:0/a-25:0) (SMP0033912, PW034814)

Organism: Homo sapiens
Category: Metabolite Pathway / Metabolic

## Steps
1. NADH + Dihydroxyacetone phosphate + Hydrogen Ion => NAD + Glycerol 3-phosphate; enzyme: Glycerol-3-phosphate dehydrogenase [NAD(+)], cytoplasmic (GPD1)
2. Eicosanoyl-CoA + Glycerol 3-phosphate => Coenzyme A + LPA(20:0/0:0); enzyme: Glycerol-3-phosphate acyltransferase 1, mitochondrial (GPAM)
3. LPA(20:0/0:0) + Octanoyl-CoA => Coenzyme A + PA(20:0/8:0); enzyme: 1-acyl-sn-glycerol-3-phosphate acyltransferase alpha (AGPAT1)
4. Water + PA(20:0/8:0) => DG(20:0/8:0/0:0) + Phosphate; enzyme: Phosphatidate phosphatase LPIN1 (LPIN1)
5. Anteisopentacosanoyl-CoA + DG(20:0/8:0/0:0) => Coenzyme A + TG(20:0/8:0/a-25:0); enzyme: Diacylglycerol O-acyltransferase 1 (DGAT1)

## Linked pathways
Glycolysis via Dihydroxyacetone phosphate

## Proteins
Glycerol-3-phosphate acyltransferase 1, mitochondrial (GPAM, Q9HCL2); Glycerol-3-phosphate dehydrogenase [NAD(+)], cytoplasmic (GPD1, P21695); 1-acyl-sn-glycerol-3-phosphate acyltransferase alpha (AGPAT1, Q99943); Diacylglycerol O-acyltransferase 1 (DGAT1, O75907); Phosphatidate phosphatase LPIN1 (LPIN1, Q14693)

## Metabolites
Anteisopentacosanoyl-CoA; Coenzyme A; DG(20:0/8:0/0:0); Dihydroxyacetone phosphate; Eicosanoyl-CoA; Glycerol 3-phosphate; Hydrogen Ion; LPA(20:0/0:0); NAD; NADH; Octanoyl-CoA; PA(20:0/8:0); Phosphate; TG(20:0/8:0/a-25:0); Water

## Summary
A triglyceride (TG, triacylglycerol, TAG, or triacylglyceride) is an ester derived from glycerol and three fatty acids. Triglycerides are the main constituents of body fat in humans and other animals, as well as vegetable fat. They are also present in the blood to enable the bidirectional transference of adipose fat and blood glucose from the liver, and are a major component of human skin oils. (Wikipedia) De novo biosynthesis of triglycerides is also known as the phosphatidic acid pathway, and it is mainly associated with the liver and adipose tissue. All membrane-localized enzymes are coloured dark green in the image. First, dihydroxyacetone phosphate (or glycerone phosphate) from glycolysis is used by the cytosolic enzyme glycerol-3-phosphate dehydrogenase [NAD(+)] to synthesize sn-glycerol 3-phosphate. Second, the mitochondrial outer membrane enzyme glycerol-3-phosphate acyltransferase esterifies an acyl-group to the sn-1 position of sn-glycerol 3-phosphate to form 1-acyl-sn-glycerol 3-phosphate (lysophosphatidic acid or LPA). The next three steps are localized to the endoplasmic reticulum membrane. The enzyme 1-acyl-sn-glycerol-3-phosphate acyltransferase converts LPA into phosphatidic acid (1,2-diacyl-sn-glycerol 3-phosphate) by esterifying an acyl-group to the sn-2 position of the glycerol backbone. Next, magnesium-dependent phosphatidate phosphatase catalyzes the conversion of phosphatidic acid into diacylglycerol. Last, the enzyme diacylglycerol O-acyltransferase synthesizes triacylglycerol from diacylglycerol and a fatty acyl-CoA.

## References
PMID 18238778, PMID 21873652, PMID 16214399, PMID 8944226, PMID 24549054, PMID 7772607, PMID 14702039, PMID 17974005